Threonine and Lysine Metabolism in an organism or community that the file does not name
Subsystem of SRR9206367.asm1 (Gibbons-Lab/2021_microbiome_course_data), a genome-scale metabolic model of an organism or community that the file does not name. It holds 16 reactions and 21 genes.
The model file names no subsystems; reactions are grouped by the subsystem or pathway that their identifiers have in BiGG, VMH, KEGG or MetaCyc, so a group may be only a fragment of its pathway.

- L-Aspartate + ATP <-> 4-Phospho-L-aspartate + ADP in the cytosol. Aspartate kinase (EC 2.7.2.4), encoded by k141_23_127 or k141_43_330. Rhea 23776, 23777; KEGG R00480; MetaNetX MNXR96085.
- L-Aspartate 4-semialdehyde + NADP+ + Phosphate <-> 4-Phospho-L-aspartate + H+ + NADPH in the cytosol. Aspartate-semialdehyde dehydrogenase (EC 1.2.1.11), encoded by k141_43_341. Rhea 24284, 24285; KEGG R02291; MetaNetX MNXR96039.
- L-Allo-threonine + NADP+ <-> L-2-Amino-3-oxobutanoate + H+ + NADPH in the cytosol. L-allo-threonine dehydrogenase (EC 1.1.1.381), encoded by k141_35_401. Rhea 30055, 30056; KEGG R10851; MetaNetX MNXR96121.
- L-Homoserine + NADP+ <-> L-Aspartate 4-semialdehyde + H+ + NADPH in the cytosol. Homoserine dehydrogenase (NADPH) (EC 1.1.1.3), encoded by k141_23_127 or k141_43_330. Rhea 15761, 15762; KEGG R01775; MetaNetX MNXR100734.
- L-Aspartate 4-semialdehyde + Pyruvate -> 2,3-Dihydrodipicolinate + 2 H2O + H+ in the cytosol. Dihydrodipicolinate synthase, encoded by k141_27_161. Rhea 14845, 14846; MetaNetX MNXR125801.
- 2,3-Dihydrodipicolinate + H+ + NADPH -> NADP+ + 2,3,4,5-Tetrahydrodipicolinate in the cytosol. Dihydrodipicolinate reductase (NADPH) (EC 1.3.1.26), encoded by k141_23_176. MetaNetX MNXR134418.
- H2O + Succinyl-CoA + 2,3,4,5-Tetrahydrodipicolinate -> CoA + N-Succinyl-2-L-amino-6-oxoheptanedioate in the cytosol. Tetrahydrodipicolinate succinylase (EC 2.3.1.117), encoded by k141_42_18 or k141_43_328. Rhea 17325, 17326; KEGG R04365; MetaNetX MNXR104806.
- 2-Oxoglutarate + N-Succinyl-LL-2,6-diaminoheptanedioate <-> L-Glutamate + N-Succinyl-2-L-amino-6-oxoheptanedioate in the cytosol. Succinyldiaminopimelate transaminase (EC 2.6.1.17), encoded by k141_23_159 or k141_27_30 or k141_35_319 or k141_42_40 or k141_43_62. Rhea 11960, 11961; KEGG R04475; MetaNetX MNXR104301.
- ATP + L-Homoserine -> ADP + H+ + O-Phospho-L-homoserine in the cytosol. Homoserine kinase (EC 2.7.1.39), encoded by k141_15_30. Rhea 13985, 13986; KEGG R01771; MetaNetX MNXR100737.
- H2O + O-Phospho-L-homoserine -> Phosphate + L-Threonine in the cytosol. Threonine synthase (EC 4.2.3.1), encoded by k141_15_29 or k141_42_11. Rhea 10840, 10841; KEGG R01466; MetaNetX MNXR104846.
- L-Threonine -> Acetaldehyde + Glycine in the cytosol. Threonine aldolase (EC 4.1.2.48, 4.1.2.5), encoded by k141_42_58. Rhea 19625, 19626; KEGG R00751; MetaNetX MNXR104833.
- H2O + L-Threonine O-3-phosphate -> Phosphate + L-Threonine in the periplasm. Phospho-L-threonine phosphatase (periplasmic) (EC 3.1.3), encoded by k141_44_29. Rhea 30579, 30580; MetaNetX MNXR103332.
- H2O + N-Succinyl-LL-2,6-diaminoheptanedioate -> LL-2,6-Diaminoheptanedioate + Succinate in the cytosol. Succinyl-diaminopimelate desuccinylase (EC 3.5.1.18), encoded by k141_23_20. Rhea 22608, 22609; KEGG R02734; MetaNetX MNXR104300.
- LL-2,6-Diaminoheptanedioate <-> Meso-2,6-Diaminoheptanedioate in the cytosol. Diaminopimelate epimerase (EC 5.1.1.7), encoded by k141_0_8. Rhea 15393, 15394; KEGG R02735; MetaNetX MNXR97143.
- Meso-2,6-Diaminoheptanedioate + H+ -> CO2 + L-Lysine in the cytosol. Diaminopimelate decarboxylase (EC 4.1.1.20), encoded by k141_23_70. Rhea 15101, 15102; KEGG R00451; MetaNetX MNXR97141.
- L-Allo-threonine -> Acetaldehyde + Glycine in the cytosol. L-allo-Threonine Aldolase, encoded by k141_42_58.